Escherichia coli serotype O:85/Salmonella enterica serotype O:17 O antigen biosynthesis in an organism or community that the file does not name
Subsystem of filtered-Reactions.tbl (DriesClose/Validation-PaRMMoSaHN), a genome-scale metabolic model of an organism or community that the file does not name. It holds 3 reactions and 1 gene.

- H2O + UDP-N-acetylglucosamine → UDP + N-Acetyl-D-mannosamine in the cytosol. UDP-N-acetyl-D-glucosamine 2-epimerase (EC 5.1.3.14), encoded by KMAKEL_05485. KEGG R00414; MetaNetX MNXR105025.
- UDP-N-acetylglucosamine ⇌ UDP-N-acetyl-D-mannosamine in the cytosol. UDP-N-acetyl-D-glucosamine 2-epimerase (EC 5.1.3.14), encoded by KMAKEL_05485. MetaNetX MNXR105024.
- H2O + UDP-N-acetyl-D-mannosamine → UDP + N-Acetyl-D-mannosamine in the cytosol. N-acetyl-D-mannosamine N-acetylmannosaminohydrolase (EC 5.1.3.14), encoded by KMAKEL_05485. MetaNetX MNXR107680.